One subsystem of cerevisiaeMod1a (notblank/Sacaromises-B-and-C), a genome-scale metabolic model of Saccharomyces cerevisiae S288C: 63 reactions and 50 genes.
The model file names no subsystems; reactions are grouped by the subsystem or pathway that their identifiers have in BiGG, VMH, KEGG or MetaCyc, so a group may be only a fragment of its pathway.

- Chorismate + L-Glutamine -> 4-amino-4-deoxychorismate + L-Glutamate in the cytosol. 4-amino-4-deoxychorismate synthase (EC 2.6.1.85), encoded by ABZ1.
- 4-amino-4-deoxychorismate -> 4-Aminobenzoate + H+ + Pyruvate in the cytosol. 4-aminobenzoate synthase (EC 4.1.3.38), encoded by ABZ2.
- ATP + Dihydropteroate + L-Glutamate -> ADP + 7,8-Dihydrofolate + H+ + Phosphate in the cytosol. Dihydrofolate synthase (EC 6.3.2.12, 6.3.2.17), no gene assigned.
- 7,8-Dihydrofolate + H+ + NADPH -> NADP+ + 5,6,7,8-Tetrahydrofolate in the cytosol. Dihydrofolate reductase (EC 1.5.1.3), encoded by DFR1.
- ATP + L-Cysteine + L-Glutamate -> ADP + Gamma-L-Glutamyl-L-cysteine + H+ + Phosphate in the cytosol. Gamma-glutamylcysteine synthetase (EC 6.3.2.2), encoded by GSH1.
- ATP + Gamma-L-Glutamyl-L-cysteine + Glycine -> ADP + Reduced glutathione + H+ + Phosphate in the cytosol. Glutathione synthetase (EC 6.3.2.3), encoded by GSH2.
- S-Formylglutathione + H2O <-> Formate + Reduced glutathione + H+ in the cytosol. S-Formylglutathione hydralase (EC 3.1.2.12), encoded by YJL068C.
- ATP + L-Glutamate + TRNA (Glu) -> AMP + L-Glutamyl-tRNA(Glu) + Diphosphate in the cytosol. Glutamyl-tRNA synthetase (EC 6.1.1, 6.1.1.17, 6.1.1.24), encoded by GUS1.
- L-Glutamate + 2-Oxo-3-hydroxy-4-phosphobutanoate <-> 2-Oxoglutarate + O-Phospho-4-hydroxy-L-threonine in the cytosol. O-Phospho-4-hydroxy-L-threonine:2-oxoglutarate aminotransferase (EC 2.6.1.52), encoded by SER1.
- H2O + O-Phospho-4-hydroxy-L-threonine -> 4-Hydroxy-L-threonine + Phosphate in the cytosol. 4-Hydroxy-L-threonine synthase (EC 4.2.3, 4.2.3.1), encoded by THR4.
- 8-Amino-7-oxononanoate + S-Adenosyl-L-methionine <-> S-Adenosyl-4-methylthio-2-oxobutanoate + 7,8-Diaminononanoate in the cytosol. Adenosylmethionine-8-amino-7-oxononanoate transaminase (EC 2.6.1.62), encoded by BIO3.
- ATP + CO2 + 7,8-Diaminononanoate <-> ADP + Dethiobiotin + 3 H+ + Phosphate in the cytosol. Dethiobiotin synthase (EC 6.3.3.3), encoded by BIO4.
- Chorismate -> 4-Hydroxybenzoate + Pyruvate in the cytosol. Chorismate pyruvate lyase (EC 4.1.3.40), no gene assigned.
- D-Ribulose 5-phosphate -> 3,4-dihydroxy-2-butanone 4-phosphate + Formate + H+ in the cytosol. 3,4-Dihydroxy-2-butanone-4-phosphate synthase (EC 4.1.99.12), encoded by RIB3.
- 4-(1-D-Ribitylamino)-5-aminouracil + 3,4-dihydroxy-2-butanone 4-phosphate -> 6,7-Dimethyl-8-(1-D-ribityl)lumazine + 2 H2O + Phosphate in the cytosol. Riboflavin synthase (EC 2.5.1.78, 2.5.1.9), encoded by RIB4.
- 2 6,7-Dimethyl-8-(1-D-ribityl)lumazine -> 4-(1-D-Ribitylamino)-5-aminouracil + Riboflavin in the cytosol. Riboflavin synthase (EC 2.5.1.9), encoded by RIB5.
- ATP + Riboflavin -> ADP + FMN + H+ in the cytosol. Riboflavin kinase (EC 2.7.1.26), encoded by FMN1.
- ATP + FMN + H+ -> FAD + Diphosphate in the cytosol. FMN adenylyltransferase (EC 2.7.7.2), encoded by FAD1.
- FMN + H+ + NADH -> Reduced FMN + NAD+ in the cytosol. FMN reductase (EC 1.5.1.-, 1.5.1.36, 1.5.1.39), encoded by LOT6.
- FMN + H+ + NADPH -> Reduced FMN + NADP+ in the cytosol. FMN reductase (EC 1.5.1.-, 1.5.1.38, 1.5.1.39), encoded by LOT6.
- Oxidized glutathione + H+ + NADPH -> 2 Reduced glutathione + NADP+ in the cytosol. Glutathione oxidoreductase (EC 1.8.1.7), encoded by (GLR1 and GRX2) or (GLR1 and GRX1) or (GLR1 and GRX3) or (GLR1 and GRX4).
- GTP + H2O -> 2-Amino-4-hydroxy-6-(erythro-1,2,3-trihydroxypropyl)dihydropteridine triphosphate + Formate + H+ in the cytosol. GTP cyclohydrolase I (EC 3.5.4.16), encoded by FOL2.
- 2-Amino-4-hydroxy-6-(erythro-1,2,3-trihydroxypropyl)dihydropteridine triphosphate + H2O -> Dihydroneopterin monophosphate + H+ + Diphosphate in the cytosol. Dihydroneopterin triphosphate pyrophosphatase (EC 3.6.1.67), no gene assigned.
- Dihydroneopterin monophosphate + H2O -> Dihydroneopterin + Phosphate in the cytosol. Dihydroneopterin monophosphate dephosphorylase (EC 3.6.1, 3.6.1.-), encoded by GET3.
- 4-Methyl-5-(2-hydroxyethyl)-thiazole + ATP -> 4-Methyl-5-(2-phosphoethyl)-thiazole + ADP + H+ in the cytosol. Hydroxyethylthiazole kinase (EC 2.7.1.50), encoded by THI6.
- 2-Methyl-4-amino-5-hydroxymethylpyrimidine diphosphate + 4-Methyl-5-(2-phosphoethyl)-thiazole + H+ -> Diphosphate + Thiamin monophosphate in the cytosol. Thiamine-phosphate diphosphorylase (EC 2.5.1.3), encoded by THI6.
- ATP + Thiamin monophosphate <-> ADP + Thiamine diphosphate in the cytosol. Thiamine-phosphate kinase (EC 2.7.4.16), no gene assigned.
- 4-Amino-5-hydroxymethyl-2-methylpyrimidine + ATP -> 4-Amino-2-methyl-5-phosphomethylpyrimidine + ADP + H+ in the cytosol. Hydroxymethylpyrimidine kinase (ATP) (EC 2.7.1.49), encoded by THI20 or THI21 or THI22.
- 4-Amino-2-methyl-5-phosphomethylpyrimidine + ATP -> 2-Methyl-4-amino-5-hydroxymethylpyrimidine diphosphate + ADP in the cytosol. Phosphomethylpyrimidine kinase (EC 2.7.4.7), encoded by THI20 or THI21.
- Isopentenyl diphosphate <-> Dimethylallyl diphosphate in the cytosol. Isopentenyl-diphosphate D-isomerase (EC 5.3.3.2), encoded by IDI1.
- Dimethylallyl diphosphate + Isopentenyl diphosphate -> Geranyl diphosphate + Diphosphate in the cytosol. Dimethylallyltranstransferase (EC 2.5.1.1), encoded by ERG20.
- Geranyl diphosphate + Isopentenyl diphosphate -> Farnesyl diphosphate + Diphosphate in the cytosol. Geranyltranstransferase (EC 2.5.1.10), encoded by ERG20.
- 3-Methyl-2-oxobutanoate + H2O + 5,10-Methylenetetrahydrofolate -> 2-Dehydropantoate + 5,6,7,8-Tetrahydrofolate in the cytosol. 3-methyl-2-oxobutanoate hydroxymethyltransferase (EC 2.1.2.11), encoded by ECM31.
- 2-Dehydropantoate + H+ + NADPH -> NADP+ + (R)-Pantoate in the cytosol. 2-dehydropantoate 2-reductase (EC 1.1.1.169), encoded by PAN5.
- Beta-Alanine + ATP + (R)-Pantoate -> AMP + H+ + (R)-Pantothenate + Diphosphate in the cytosol. Pantothenate synthase (EC 6.3.2.1), encoded by PAN6.
- ATP + (R)-Pantothenate -> D-4'-Phosphopantothenate + ADP + H+ in the cytosol. Pantothenate kinase (EC 2.7.1.33), encoded by CAB1.
- D-4'-Phosphopantothenate + CTP + L-Cysteine -> N-((R)-4-Phosphopantothenoyl)-L-cysteine + CMP + H+ + Diphosphate in the cytosol. Phosphopantothenate-cysteine ligase (EC 6.3.2.5), no gene assigned.
- N-((R)-4-Phosphopantothenoyl)-L-cysteine + H+ -> CO2 + Pantetheine 4'-phosphate in the cytosol. Phosphopantothenoylcysteine decarboxylase (EC 4.1.1.36), no gene assigned.
- ATP + H+ + Pantetheine 4'-phosphate -> Dephospho-CoA + Diphosphate in the cytosol. Pantetheine-phosphate adenylyltransferase (EC 2.7.7.3), no gene assigned.
- ATP + Dephospho-CoA -> ADP + CoA + H+ in the cytosol. Dephospho-CoA kinase (EC 2.7.1.24), no gene assigned.
- ATP + NAD+ -> ADP + H+ + NADP+ in the cytosol. NAD kinase (EC 2.7.1.23), encoded by UTR1 or YEF1 or POS5.
- H2O + NAD+ -> ADPribose + H+ + Nicotinamide in the cytosol. NAD nucleosidase (EC 3.2.2.5, 3.2.2.6, 3.5.1.-), no gene assigned.
- H2O + Nicotinamide <-> Nicotinate + Ammonium in the cytosol. Nicotinamidase (EC 3.5.1.19), encoded by PNC1.
- H2O + NADP+ -> NAD+ + Phosphate in the cytosol. NADP phosphatase (EC 3.1.3.-, 3.1.3.1, 3.1.3.2), no gene assigned.
- ATP + Deamino-NAD+ + Ammonium -> AMP + H+ + NAD+ + Diphosphate in the cytosol. NAD synthase (nh3) (EC 6.3.1.5, 6.3.5.1), encoded by QNS1.
- 5-Amino-6-(5'-phosphoribitylamino)uracil + H2O -> 4-(1-D-Ribitylamino)-5-aminouracil + Phosphate in the cytosol. Pyrimidine phosphatase (EC 3.1.3.-, 3.1.3.104), no gene assigned.
- 2 5-Amino-4-oxopentanoate -> 2 H2O + H+ + Porphobilinogen in the cytosol. Porphobilinogen synthase (EC 4.2.1.24), encoded by HEM2.
- H2O + 4 Porphobilinogen -> Hydroxymethylbilane + 4 Ammonium in the cytosol. Hydroxymethylbilane synthase (EC 2.5.1.61, 4.3.1.8), encoded by HEM3.
- Hydroxymethylbilane -> H2O + Uroporphyrinogen III in the cytosol. Uroporphyrinogen-III synthase (EC 4.2.1.75), encoded by HEM4.
- 2 S-Adenosyl-L-methionine + Uroporphyrinogen III -> 2 S-Adenosyl-L-homocysteine + Dihydrosirohydrochlorin + H+ in the cytosol. Uroporphyrinogen methyltransferase (EC 2.1.1.107), encoded by MET1.
- 4 H+ + Uroporphyrinogen III -> 4 CO2 + Coproporphyrinogen III in the cytosol. Uroporphyrinogen decarboxylase (uroporphyrinogen III) (EC 4.1.1.37), encoded by HEM12.
- Coproporphyrinogen III + 2 H+ + O2 -> 2 CO2 + 2 H2O + Protoporphyrinogen IX in the cytosol. Coproporphyrinogen oxidase (O2 required) (EC 1.3.3.3), encoded by HEM13.
- ATP + Pyridoxal -> ADP + H+ + Pyridoxal 5'-phosphate in the cytosol. Pyridoxal kinase (EC 2.7.1.35), no gene assigned.
- O2 + Pyridoxine 5'-phosphate <-> Hydrogen peroxide + Pyridoxal 5'-phosphate in the cytosol. Pyridoxine 5'-phosphate oxidase (EC 1.4.3.5), encoded by PDX3.
- ATP + Pyridoxine -> ADP + H+ + Pyridoxine 5'-phosphate in the cytosol. Pyridoxine kinase (EC 2.7.1.35), no gene assigned.
- Dihydroxyacetone phosphate + Iminoaspartate -> 2 H2O + Phosphate + Quinolinate in the cytosol. Quinolinate synthase (EC 2.5.1.72), no gene assigned.
- 2 H+ + 5-Phospho-alpha-D-ribose 1-diphosphate + Quinolinate -> CO2 + Nicotinate D-ribonucleotide + Diphosphate in the cytosol. Nicotinate-nucleotide diphosphorylase (carboxylating) (EC 2.4.2.19), encoded by BNA6.
- ATP + N Ribosylnicotinamide -> ADP + H+ + NMN in the cytosol. Ribosylnicotinamide kinase (EC 2.7.1.22), encoded by NRK1.
- ATP + H+ + NMN -> NAD+ + Diphosphate in the cytosol. Nicotinamide-nucleotide adenylyltransferase (EC 2.7.7.1, 2.7.7.18), encoded by NMA2.
- Fe2+ + Sirohydrochlorin -> 3 H+ + Siroheme C42H36FeN4O16 in the cytosol. Sirohydrochlorin ferrochelatase (EC 4.99.1.4), encoded by MET8.
- H2O + Pyridoxamine 5'-phosphate -> Phosphate + Pyridoxamine in the cytosol. Hypothetical enyme (EC 3.1.3.74), no gene assigned.
- ATP + Pyridoxamine -> ADP + H+ + Pyridoxamine 5'-phosphate in the cytosol. Pyridoxamine kinase (EC 2.7.1.35), no gene assigned.
- H2O + O2 + Pyridoxamine 5'-phosphate -> Hydrogen peroxide + Ammonium + Pyridoxal 5'-phosphate in the cytosol. Pyridoxamine 5'-phosphate oxidase (EC 1.4.3.5), encoded by PDX3.

Genes: THR4, ABZ2, ABZ1, BIO3, HEM13, RIB3, BIO4, DFR1, ERG20, GET3, PAN5, FAD1, LOT6, GSH1, GUS1, GLR1, GRX2, GRX1, GRX3, GRX4, GSH2, FOL2, THI6, HEM3, THI20, THI21, THI22, IDI1, ECM31, UTR1, YEF1, POS5, QNS1, NMA2, PNC1, BNA6, SER1, PAN6, PDX3, CAB1, HEM2, FMN1, RIB4, RIB5, NRK1, YJL068C, MET8, MET1, HEM4, HEM12

Subsystem: Cofactor and Prosthetic Group Biosynthesis